One subsystem of ecModel (SysBioChalmers/EnzymeConstrained_humanModels), a genome-scale metabolic model of Homo sapiens: 291 reactions and 18 genes (part 2 of 2).

- 0.00053419 prot_Q9GZX3 [extracellular] + pmet_HMR_7345 [Golgi apparatus] -> H+ [Golgi apparatus] + keratan sulfate I biosynthesis, precursor 11 [Golgi apparatus] + PAP [Golgi apparatus]. (No2), encoded by CHST6.
- 0.0015694 prot_Q9NY97 [extracellular] + pmet_HMR_7344 [Golgi apparatus] -> H+ [Golgi apparatus] + keratan sulfate I biosynthesis, precursor 10 [Golgi apparatus] + UDP [Golgi apparatus]. (No2), encoded by B3GNT2.
- 0.00029869 prot_O43505 [extracellular] + pmet_HMR_7344 [Golgi apparatus] -> H+ [Golgi apparatus] + keratan sulfate I biosynthesis, precursor 10 [Golgi apparatus] + UDP [Golgi apparatus]. (No3), encoded by B4GAT1.
- 0.00029869 prot_Q67FW5 [extracellular] + pmet_HMR_7344 [Golgi apparatus] -> H+ [Golgi apparatus] + keratan sulfate I biosynthesis, precursor 10 [Golgi apparatus] + UDP [Golgi apparatus]. (No4), encoded by QTGAL.
- 0.0015694 prot_Q9C0J1 [extracellular] + pmet_HMR_7344 [Golgi apparatus] -> H+ [Golgi apparatus] + keratan sulfate I biosynthesis, precursor 10 [Golgi apparatus] + UDP [Golgi apparatus]. (No5), encoded by B3GNT4.
- 0.00029869 prot_Q7Z7M8 [extracellular] + pmet_HMR_7344 [Golgi apparatus] -> H+ [Golgi apparatus] + keratan sulfate I biosynthesis, precursor 10 [Golgi apparatus] + UDP [Golgi apparatus]. (No6), encoded by B3GNT8.
- 5.4616e-08 prot_O60909 [extracellular] + pmet_HMR_7343 [Golgi apparatus] -> H+ [Golgi apparatus] + keratan sulfate I biosynthesis, precursor 9 [Golgi apparatus] + UDP [Golgi apparatus]. (No2), encoded by B4GALT2.
- 5.4616e-08 prot_O43286 [extracellular] + pmet_HMR_7343 [Golgi apparatus] -> H+ [Golgi apparatus] + keratan sulfate I biosynthesis, precursor 9 [Golgi apparatus] + UDP [Golgi apparatus]. (No3), encoded by B4GALT5.
- 5.4616e-08 prot_O60512 [extracellular] + pmet_HMR_7343 [Golgi apparatus] -> H+ [Golgi apparatus] + keratan sulfate I biosynthesis, precursor 9 [Golgi apparatus] + UDP [Golgi apparatus]. (No4), encoded by B4GALT3.
- 0.00053419 prot_Q9GZX3 [extracellular] + pmet_HMR_7342 [Golgi apparatus] -> H+ [Golgi apparatus] + keratan sulfate I biosynthesis, precursor 8 [Golgi apparatus] + PAP [Golgi apparatus]. (No2), encoded by CHST6.
- 0.0015694 prot_Q9NY97 [extracellular] + pmet_HMR_7341 [Golgi apparatus] -> H+ [Golgi apparatus] + keratan sulfate I biosynthesis, precursor 7 [Golgi apparatus] + UDP [Golgi apparatus]. (No2), encoded by B3GNT2.
- 0.00029869 prot_O43505 [extracellular] + pmet_HMR_7341 [Golgi apparatus] -> H+ [Golgi apparatus] + keratan sulfate I biosynthesis, precursor 7 [Golgi apparatus] + UDP [Golgi apparatus]. (No3), encoded by B4GAT1.
- 0.00029869 prot_Q67FW5 [extracellular] + pmet_HMR_7341 [Golgi apparatus] -> H+ [Golgi apparatus] + keratan sulfate I biosynthesis, precursor 7 [Golgi apparatus] + UDP [Golgi apparatus]. (No4), encoded by QTGAL.
- 0.0015694 prot_Q9C0J1 [extracellular] + pmet_HMR_7341 [Golgi apparatus] -> H+ [Golgi apparatus] + keratan sulfate I biosynthesis, precursor 7 [Golgi apparatus] + UDP [Golgi apparatus]. (No5), encoded by B3GNT4.
- 0.00029869 prot_Q7Z7M8 [extracellular] + pmet_HMR_7341 [Golgi apparatus] -> H+ [Golgi apparatus] + keratan sulfate I biosynthesis, precursor 7 [Golgi apparatus] + UDP [Golgi apparatus]. (No6), encoded by B3GNT8.
- 5.4616e-08 prot_O60909 [extracellular] + pmet_HMR_7340 [Golgi apparatus] -> H+ [Golgi apparatus] + keratan sulfate I biosynthesis, precursor 6 [Golgi apparatus] + UDP [Golgi apparatus]. (No2), encoded by B4GALT2.
- 5.4616e-08 prot_O43286 [extracellular] + pmet_HMR_7340 [Golgi apparatus] -> H+ [Golgi apparatus] + keratan sulfate I biosynthesis, precursor 6 [Golgi apparatus] + UDP [Golgi apparatus]. (No3), encoded by B4GALT5.
- 5.4616e-08 prot_O60512 [extracellular] + pmet_HMR_7340 [Golgi apparatus] -> H+ [Golgi apparatus] + keratan sulfate I biosynthesis, precursor 6 [Golgi apparatus] + UDP [Golgi apparatus]. (No4), encoded by B4GALT3.
- 0.00053419 prot_Q9GZX3 [extracellular] + pmet_HMR_7339 [Golgi apparatus] -> H+ [Golgi apparatus] + keratan sulfate I biosynthesis, precursor 5 [Golgi apparatus] + PAP [Golgi apparatus]. (No2), encoded by CHST6.
- 0.0015694 prot_Q9NY97 [extracellular] + pmet_HMR_7338 [Golgi apparatus] -> H+ [Golgi apparatus] + keratan sulfate I biosynthesis, precursor 4 [Golgi apparatus] + UDP [Golgi apparatus]. (No2), encoded by B3GNT2.
- 0.00029869 prot_O43505 [extracellular] + pmet_HMR_7338 [Golgi apparatus] -> H+ [Golgi apparatus] + keratan sulfate I biosynthesis, precursor 4 [Golgi apparatus] + UDP [Golgi apparatus]. (No3), encoded by B4GAT1.
- 0.00029869 prot_Q67FW5 [extracellular] + pmet_HMR_7338 [Golgi apparatus] -> H+ [Golgi apparatus] + keratan sulfate I biosynthesis, precursor 4 [Golgi apparatus] + UDP [Golgi apparatus]. (No4), encoded by QTGAL.
- 0.0015694 prot_Q9C0J1 [extracellular] + pmet_HMR_7338 [Golgi apparatus] -> H+ [Golgi apparatus] + keratan sulfate I biosynthesis, precursor 4 [Golgi apparatus] + UDP [Golgi apparatus]. (No5), encoded by B3GNT4.
- 0.00029869 prot_Q7Z7M8 [extracellular] + pmet_HMR_7338 [Golgi apparatus] -> H+ [Golgi apparatus] + keratan sulfate I biosynthesis, precursor 4 [Golgi apparatus] + UDP [Golgi apparatus]. (No6), encoded by B3GNT8.
- 5.4616e-08 prot_O60909 [extracellular] + pmet_HMR_7337 [Golgi apparatus] -> H+ [Golgi apparatus] + keratan sulfate I biosynthesis, precursor 3 [Golgi apparatus] + UDP [Golgi apparatus]. (No2), encoded by B4GALT2.
- 5.4616e-08 prot_O43286 [extracellular] + pmet_HMR_7337 [Golgi apparatus] -> H+ [Golgi apparatus] + keratan sulfate I biosynthesis, precursor 3 [Golgi apparatus] + UDP [Golgi apparatus]. (No3), encoded by B4GALT5.
- 5.4616e-08 prot_O60512 [extracellular] + pmet_HMR_7337 [Golgi apparatus] -> H+ [Golgi apparatus] + keratan sulfate I biosynthesis, precursor 3 [Golgi apparatus] + UDP [Golgi apparatus]. (No4), encoded by B4GALT3.
- 0.0015694 prot_Q9NY97 [extracellular] + pmet_HMR_7336 [Golgi apparatus] -> H+ [Golgi apparatus] + keratan sulfate I biosynthesis, precursor 2 [Golgi apparatus] + UDP [Golgi apparatus]. (No2), encoded by B3GNT2.
- 0.00029869 prot_O43505 [extracellular] + pmet_HMR_7336 [Golgi apparatus] -> H+ [Golgi apparatus] + keratan sulfate I biosynthesis, precursor 2 [Golgi apparatus] + UDP [Golgi apparatus]. (No3), encoded by B4GAT1.
- 0.00029869 prot_Q67FW5 [extracellular] + pmet_HMR_7336 [Golgi apparatus] -> H+ [Golgi apparatus] + keratan sulfate I biosynthesis, precursor 2 [Golgi apparatus] + UDP [Golgi apparatus]. (No4), encoded by QTGAL.
- 0.0015694 prot_Q9C0J1 [extracellular] + pmet_HMR_7336 [Golgi apparatus] -> H+ [Golgi apparatus] + keratan sulfate I biosynthesis, precursor 2 [Golgi apparatus] + UDP [Golgi apparatus]. (No5), encoded by B3GNT4.
- 0.00029869 prot_Q7Z7M8 [extracellular] + pmet_HMR_7336 [Golgi apparatus] -> H+ [Golgi apparatus] + keratan sulfate I biosynthesis, precursor 2 [Golgi apparatus] + UDP [Golgi apparatus]. (No6), encoded by B3GNT8.
- pmet_HMR_7335 [Golgi apparatus] + 8.6806e-06 prot_Q11203 [extracellular] -> CMP [Golgi apparatus] + H+ [Golgi apparatus] + keratan sulfate I biosynthesis, precursor 1 [Golgi apparatus]. (No2), encoded by ST3GAL3.
- CMP-N-acetylneuraminate + core 2 -> pmet_HMR_7442 in the Golgi apparatus. (arm), encoded by ST3GAL1 or ST3GAL4 or ST3GAL2.
- 8.6806e-06 prot_Q11201 [extracellular] + pmet_HMR_7442 [Golgi apparatus] -> CMP [Golgi apparatus] + H+ [Golgi apparatus] + keratan sulfate II biosynthesis, precursor 1 [Golgi apparatus]. (No1), encoded by ST3GAL1.
- keratan sulfate II biosynthesis, precursor 1 + UDP-galactose -> pmet_HMR_7443 in the Golgi apparatus. (arm), encoded by B4GALT1 or B4GALT2 or B4GALT5 or B4GALT3.
- 5.4616e-08 prot_P15291 [extracellular] + pmet_HMR_7443 [Golgi apparatus] -> H+ [Golgi apparatus] + keratan sulfate II biosynthesis, precursor 2 [Golgi apparatus] + UDP [Golgi apparatus]. (No1), encoded by B4GALT1.
- keratan sulfate II biosynthesis, precursor 2 + UDP-N-acetylglucosamine -> pmet_HMR_7444 in the Golgi apparatus. (arm), encoded by B3GNT7 or B3GNT2 or B4GAT1 or QTGAL or B3GNT4 or B3GNT8.
- 0.00029869 prot_Q8NFL0 [extracellular] + pmet_HMR_7444 [Golgi apparatus] -> H+ [Golgi apparatus] + keratan sulfate II biosynthesis, precursor 3 [Golgi apparatus] + UDP [Golgi apparatus]. (No1), encoded by B3GNT7.
- keratan sulfate II biosynthesis, precursor 3 + UDP-galactose -> pmet_HMR_7445 in the Golgi apparatus. (arm), encoded by B4GALT1 or B4GALT2 or B4GALT5 or B4GALT3.
- 5.4616e-08 prot_P15291 [extracellular] + pmet_HMR_7445 [Golgi apparatus] -> H+ [Golgi apparatus] + keratan sulfate II biosynthesis, precursor 4 [Golgi apparatus] + UDP [Golgi apparatus]. (No1), encoded by B4GALT1.
- keratan sulfate II biosynthesis, precursor 4 + UDP-N-acetylglucosamine -> pmet_HMR_7446 in the Golgi apparatus. (arm), encoded by B3GNT7 or B3GNT2 or B4GAT1 or QTGAL or B3GNT4 or B3GNT8.
- 0.00029869 prot_Q8NFL0 [extracellular] + pmet_HMR_7446 [Golgi apparatus] -> H+ [Golgi apparatus] + keratan sulfate II biosynthesis, precursor 5 [Golgi apparatus] + UDP [Golgi apparatus]. (No1), encoded by B3GNT7.
- keratan sulfate II biosynthesis, precursor 5 + PAPS -> pmet_HMR_7447 in the Golgi apparatus. (arm), encoded by CHST2 or CHST6.
- 0.00053419 prot_Q9Y4C5 [extracellular] + pmet_HMR_7447 [Golgi apparatus] -> H+ [Golgi apparatus] + keratan sulfate II biosynthesis, precursor 6 [Golgi apparatus] + PAP [Golgi apparatus]. (No1), encoded by CHST2.
- keratan sulfate II biosynthesis, precursor 6 + UDP-galactose -> pmet_HMR_7448 in the Golgi apparatus. (arm), encoded by B4GALT1 or B4GALT2 or B4GALT5 or B4GALT3.
- 5.4616e-08 prot_P15291 [extracellular] + pmet_HMR_7448 [Golgi apparatus] -> H+ [Golgi apparatus] + keratan sulfate II biosynthesis, precursor 7 [Golgi apparatus] + UDP [Golgi apparatus]. (No1), encoded by B4GALT1.
- keratan sulfate II biosynthesis, precursor 7 + UDP-N-acetylglucosamine -> pmet_HMR_7449 in the Golgi apparatus. (arm), encoded by B3GNT7 or B3GNT2 or B4GAT1 or QTGAL or B3GNT4 or B3GNT8.
- 0.00029869 prot_Q8NFL0 [extracellular] + pmet_HMR_7449 [Golgi apparatus] -> H+ [Golgi apparatus] + keratan sulfate II biosynthesis, precursor 8 [Golgi apparatus] + UDP [Golgi apparatus]. (No1), encoded by B3GNT7.
- keratan sulfate II biosynthesis, precursor 8 + PAPS -> pmet_HMR_7450 in the Golgi apparatus. (arm), encoded by CHST2 or CHST6.
- 0.00053419 prot_Q9Y4C5 [extracellular] + pmet_HMR_7450 [Golgi apparatus] -> H+ [Golgi apparatus] + keratan sulfate II biosynthesis, precursor 9 [Golgi apparatus] + PAP [Golgi apparatus]. (No1), encoded by CHST2.
- keratan sulfate II biosynthesis, precursor 9 + UDP-galactose -> pmet_HMR_7451 in the Golgi apparatus. (arm), encoded by B4GALT1 or B4GALT2 or B4GALT5 or B4GALT3.
- 5.4616e-08 prot_P15291 [extracellular] + pmet_HMR_7451 [Golgi apparatus] -> H+ [Golgi apparatus] + keratan sulfate II biosynthesis, precursor 10 [Golgi apparatus] + UDP [Golgi apparatus]. (No1), encoded by B4GALT1.
- keratan sulfate II biosynthesis, precursor 10 + PAPS -> pmet_HMR_7452 in the Golgi apparatus. (arm), encoded by CHST3 or CHST1.
- 1.0769 prot_Q7LGC8 [extracellular] + pmet_HMR_7452 [Golgi apparatus] -> H+ [Golgi apparatus] + keratan sulfate II (core 2-linked) [Golgi apparatus] + PAP [Golgi apparatus]. (No1), encoded by CHST3.
- 5.3419 prot_O43916 [extracellular] + pmet_HMR_7452 [Golgi apparatus] -> H+ [Golgi apparatus] + keratan sulfate II (core 2-linked) [Golgi apparatus] + PAP [Golgi apparatus]. (No2), encoded by CHST1.
- 5.4616e-08 prot_O60909 [extracellular] + pmet_HMR_7451 [Golgi apparatus] -> H+ [Golgi apparatus] + keratan sulfate II biosynthesis, precursor 10 [Golgi apparatus] + UDP [Golgi apparatus]. (No2), encoded by B4GALT2.
- 5.4616e-08 prot_O43286 [extracellular] + pmet_HMR_7451 [Golgi apparatus] -> H+ [Golgi apparatus] + keratan sulfate II biosynthesis, precursor 10 [Golgi apparatus] + UDP [Golgi apparatus]. (No3), encoded by B4GALT5.
- 5.4616e-08 prot_O60512 [extracellular] + pmet_HMR_7451 [Golgi apparatus] -> H+ [Golgi apparatus] + keratan sulfate II biosynthesis, precursor 10 [Golgi apparatus] + UDP [Golgi apparatus]. (No4), encoded by B4GALT3.
- 0.00053419 prot_Q9GZX3 [extracellular] + pmet_HMR_7450 [Golgi apparatus] -> H+ [Golgi apparatus] + keratan sulfate II biosynthesis, precursor 9 [Golgi apparatus] + PAP [Golgi apparatus]. (No2), encoded by CHST6.
- 0.0015694 prot_Q9NY97 [extracellular] + pmet_HMR_7449 [Golgi apparatus] -> H+ [Golgi apparatus] + keratan sulfate II biosynthesis, precursor 8 [Golgi apparatus] + UDP [Golgi apparatus]. (No2), encoded by B3GNT2.
- 0.00029869 prot_O43505 [extracellular] + pmet_HMR_7449 [Golgi apparatus] -> H+ [Golgi apparatus] + keratan sulfate II biosynthesis, precursor 8 [Golgi apparatus] + UDP [Golgi apparatus]. (No3), encoded by B4GAT1.
- 0.00029869 prot_Q67FW5 [extracellular] + pmet_HMR_7449 [Golgi apparatus] -> H+ [Golgi apparatus] + keratan sulfate II biosynthesis, precursor 8 [Golgi apparatus] + UDP [Golgi apparatus]. (No4), encoded by QTGAL.
- 0.0015694 prot_Q9C0J1 [extracellular] + pmet_HMR_7449 [Golgi apparatus] -> H+ [Golgi apparatus] + keratan sulfate II biosynthesis, precursor 8 [Golgi apparatus] + UDP [Golgi apparatus]. (No5), encoded by B3GNT4.
- 0.00029869 prot_Q7Z7M8 [extracellular] + pmet_HMR_7449 [Golgi apparatus] -> H+ [Golgi apparatus] + keratan sulfate II biosynthesis, precursor 8 [Golgi apparatus] + UDP [Golgi apparatus]. (No6), encoded by B3GNT8.
- 5.4616e-08 prot_O60909 [extracellular] + pmet_HMR_7448 [Golgi apparatus] -> H+ [Golgi apparatus] + keratan sulfate II biosynthesis, precursor 7 [Golgi apparatus] + UDP [Golgi apparatus]. (No2), encoded by B4GALT2.
- 5.4616e-08 prot_O43286 [extracellular] + pmet_HMR_7448 [Golgi apparatus] -> H+ [Golgi apparatus] + keratan sulfate II biosynthesis, precursor 7 [Golgi apparatus] + UDP [Golgi apparatus]. (No3), encoded by B4GALT5.
- 5.4616e-08 prot_O60512 [extracellular] + pmet_HMR_7448 [Golgi apparatus] -> H+ [Golgi apparatus] + keratan sulfate II biosynthesis, precursor 7 [Golgi apparatus] + UDP [Golgi apparatus]. (No4), encoded by B4GALT3.
- 0.00053419 prot_Q9GZX3 [extracellular] + pmet_HMR_7447 [Golgi apparatus] -> H+ [Golgi apparatus] + keratan sulfate II biosynthesis, precursor 6 [Golgi apparatus] + PAP [Golgi apparatus]. (No2), encoded by CHST6.
- 0.0015694 prot_Q9NY97 [extracellular] + pmet_HMR_7446 [Golgi apparatus] -> H+ [Golgi apparatus] + keratan sulfate II biosynthesis, precursor 5 [Golgi apparatus] + UDP [Golgi apparatus]. (No2), encoded by B3GNT2.
- 0.00029869 prot_O43505 [extracellular] + pmet_HMR_7446 [Golgi apparatus] -> H+ [Golgi apparatus] + keratan sulfate II biosynthesis, precursor 5 [Golgi apparatus] + UDP [Golgi apparatus]. (No3), encoded by B4GAT1.
- 0.00029869 prot_Q67FW5 [extracellular] + pmet_HMR_7446 [Golgi apparatus] -> H+ [Golgi apparatus] + keratan sulfate II biosynthesis, precursor 5 [Golgi apparatus] + UDP [Golgi apparatus]. (No4), encoded by QTGAL.
- 0.0015694 prot_Q9C0J1 [extracellular] + pmet_HMR_7446 [Golgi apparatus] -> H+ [Golgi apparatus] + keratan sulfate II biosynthesis, precursor 5 [Golgi apparatus] + UDP [Golgi apparatus]. (No5), encoded by B3GNT4.
- 0.00029869 prot_Q7Z7M8 [extracellular] + pmet_HMR_7446 [Golgi apparatus] -> H+ [Golgi apparatus] + keratan sulfate II biosynthesis, precursor 5 [Golgi apparatus] + UDP [Golgi apparatus]. (No6), encoded by B3GNT8.
- 5.4616e-08 prot_O60909 [extracellular] + pmet_HMR_7445 [Golgi apparatus] -> H+ [Golgi apparatus] + keratan sulfate II biosynthesis, precursor 4 [Golgi apparatus] + UDP [Golgi apparatus]. (No2), encoded by B4GALT2.
- 5.4616e-08 prot_O43286 [extracellular] + pmet_HMR_7445 [Golgi apparatus] -> H+ [Golgi apparatus] + keratan sulfate II biosynthesis, precursor 4 [Golgi apparatus] + UDP [Golgi apparatus]. (No3), encoded by B4GALT5.
- 5.4616e-08 prot_O60512 [extracellular] + pmet_HMR_7445 [Golgi apparatus] -> H+ [Golgi apparatus] + keratan sulfate II biosynthesis, precursor 4 [Golgi apparatus] + UDP [Golgi apparatus]. (No4), encoded by B4GALT3.
- 0.0015694 prot_Q9NY97 [extracellular] + pmet_HMR_7444 [Golgi apparatus] -> H+ [Golgi apparatus] + keratan sulfate II biosynthesis, precursor 3 [Golgi apparatus] + UDP [Golgi apparatus]. (No2), encoded by B3GNT2.
- 0.00029869 prot_O43505 [extracellular] + pmet_HMR_7444 [Golgi apparatus] -> H+ [Golgi apparatus] + keratan sulfate II biosynthesis, precursor 3 [Golgi apparatus] + UDP [Golgi apparatus]. (No3), encoded by B4GAT1.
- 0.00029869 prot_Q67FW5 [extracellular] + pmet_HMR_7444 [Golgi apparatus] -> H+ [Golgi apparatus] + keratan sulfate II biosynthesis, precursor 3 [Golgi apparatus] + UDP [Golgi apparatus]. (No4), encoded by QTGAL.
- 0.0015694 prot_Q9C0J1 [extracellular] + pmet_HMR_7444 [Golgi apparatus] -> H+ [Golgi apparatus] + keratan sulfate II biosynthesis, precursor 3 [Golgi apparatus] + UDP [Golgi apparatus]. (No5), encoded by B3GNT4.
- 0.00029869 prot_Q7Z7M8 [extracellular] + pmet_HMR_7444 [Golgi apparatus] -> H+ [Golgi apparatus] + keratan sulfate II biosynthesis, precursor 3 [Golgi apparatus] + UDP [Golgi apparatus]. (No6), encoded by B3GNT8.
- 5.4616e-08 prot_O60909 [extracellular] + pmet_HMR_7443 [Golgi apparatus] -> H+ [Golgi apparatus] + keratan sulfate II biosynthesis, precursor 2 [Golgi apparatus] + UDP [Golgi apparatus]. (No2), encoded by B4GALT2.
- 5.4616e-08 prot_O43286 [extracellular] + pmet_HMR_7443 [Golgi apparatus] -> H+ [Golgi apparatus] + keratan sulfate II biosynthesis, precursor 2 [Golgi apparatus] + UDP [Golgi apparatus]. (No3), encoded by B4GALT5.
- 5.4616e-08 prot_O60512 [extracellular] + pmet_HMR_7443 [Golgi apparatus] -> H+ [Golgi apparatus] + keratan sulfate II biosynthesis, precursor 2 [Golgi apparatus] + UDP [Golgi apparatus]. (No4), encoded by B4GALT3.
- 0.00047081 prot_Q11206 [extracellular] + pmet_HMR_7442 [Golgi apparatus] -> CMP [Golgi apparatus] + H+ [Golgi apparatus] + keratan sulfate II biosynthesis, precursor 1 [Golgi apparatus]. (No2), encoded by ST3GAL4.
- 8.6806e-06 prot_Q16842 [extracellular] + pmet_HMR_7442 [Golgi apparatus] -> CMP [Golgi apparatus] + H+ [Golgi apparatus] + keratan sulfate II biosynthesis, precursor 1 [Golgi apparatus]. (No3), encoded by ST3GAL2.
- core 4 + 2 UDP-galactose -> pmet_HMR_7471 in the Golgi apparatus. (arm), encoded by B4GALT1 or B4GALT2 or B4GALT5 or B4GALT3.
- 1.0923e-07 prot_P15291 [extracellular] + pmet_HMR_7471 [Golgi apparatus] -> 2 H+ [Golgi apparatus] + keratan sulfate II (core 4-linked), biosynthesis, precursor 1 [Golgi apparatus] + 2 UDP [Golgi apparatus]. (No1), encoded by B4GALT1.
- CMP-N-acetylneuraminate + keratan sulfate II (core 4-linked), biosynthesis, precursor 1 -> pmet_HMR_7472 in the Golgi apparatus. (arm), encoded by ST3GAL1 or ST3GAL4 or ST3GAL2.
- 8.6806e-06 prot_Q11201 [extracellular] + pmet_HMR_7472 [Golgi apparatus] -> CMP [Golgi apparatus] + H+ [Golgi apparatus] + keratan sulfate II (core 4-linked), biosynthesis, precursor 2 [Golgi apparatus]. (No1), encoded by ST3GAL1.
- keratan sulfate II (core 4-linked), biosynthesis, precursor 2 + UDP-N-acetylglucosamine -> pmet_HMR_7473 in the Golgi apparatus. (arm), encoded by B3GNT7 or B3GNT2 or B4GAT1 or QTGAL or B3GNT4 or B3GNT8.
- 0.00029869 prot_Q8NFL0 [extracellular] + pmet_HMR_7473 [Golgi apparatus] -> H+ [Golgi apparatus] + keratan sulfate II (core 4-linked), biosynthesis, precursor 3 [Golgi apparatus] + UDP [Golgi apparatus]. (No1), encoded by B3GNT7.
- keratan sulfate II (core 4-linked), biosynthesis, precursor 3 + UDP-galactose -> pmet_HMR_7474 in the Golgi apparatus. (arm), encoded by B4GALT1 or B4GALT2 or B4GALT5 or B4GALT3.
- 5.4616e-08 prot_P15291 [extracellular] + pmet_HMR_7474 [Golgi apparatus] -> H+ [Golgi apparatus] + keratan sulfate II (core 4-linked), biosynthesis, precursor 4 [Golgi apparatus] + UDP [Golgi apparatus]. (No1), encoded by B4GALT1.
- keratan sulfate II (core 4-linked), biosynthesis, precursor 4 + UDP-N-acetylglucosamine -> pmet_HMR_7475 in the Golgi apparatus. (arm), encoded by B3GNT7 or B3GNT2 or B4GAT1 or QTGAL or B3GNT4 or B3GNT8.
- 0.00029869 prot_Q8NFL0 [extracellular] + pmet_HMR_7475 [Golgi apparatus] -> H+ [Golgi apparatus] + keratan sulfate II (core 4-linked), biosynthesis, precursor 5 [Golgi apparatus] + UDP [Golgi apparatus]. (No1), encoded by B3GNT7.
- keratan sulfate II (core 4-linked), biosynthesis, precursor 5 + PAPS -> pmet_HMR_7476 in the Golgi apparatus. (arm), encoded by CHST2 or CHST6.
- 0.00053419 prot_Q9Y4C5 [extracellular] + pmet_HMR_7476 [Golgi apparatus] -> H+ [Golgi apparatus] + keratan sulfate II (core 4-linked), biosynthesis, precursor 6 [Golgi apparatus] + PAP [Golgi apparatus]. (No1), encoded by CHST2.
- keratan sulfate II (core 4-linked), biosynthesis, precursor 6 + UDP-galactose -> pmet_HMR_7477 in the Golgi apparatus. (arm), encoded by B4GALT1 or B4GALT2 or B4GALT5 or B4GALT3.
- 5.4616e-08 prot_P15291 [extracellular] + pmet_HMR_7477 [Golgi apparatus] -> H+ [Golgi apparatus] + keratan sulfate II (core 4-linked), biosynthesis, precursor 7 [Golgi apparatus] + UDP [Golgi apparatus]. (No1), encoded by B4GALT1.
- keratan sulfate II (core 4-linked), biosynthesis, precursor 7 + UDP-N-acetylglucosamine -> pmet_HMR_7478 in the Golgi apparatus. (arm), encoded by B3GNT7 or B3GNT2 or B4GAT1 or QTGAL or B3GNT4 or B3GNT8.
- 0.00029869 prot_Q8NFL0 [extracellular] + pmet_HMR_7478 [Golgi apparatus] -> H+ [Golgi apparatus] + keratan sulfate II (core 4-linked), biosynthesis, precursor 8 [Golgi apparatus] + UDP [Golgi apparatus]. (No1), encoded by B3GNT7.
- keratan sulfate II (core 4-linked), biosynthesis, precursor 8 + PAPS -> pmet_HMR_7479 in the Golgi apparatus. (arm), encoded by CHST2 or CHST6.
- 0.00053419 prot_Q9Y4C5 [extracellular] + pmet_HMR_7479 [Golgi apparatus] -> H+ [Golgi apparatus] + keratan sulfate II (core 4-linked), biosynthesis, precursor 9 [Golgi apparatus] + PAP [Golgi apparatus]. (No1), encoded by CHST2.
- keratan sulfate II (core 4-linked), biosynthesis, precursor 9 + UDP-galactose -> pmet_HMR_7480 in the Golgi apparatus. (arm), encoded by B4GALT1 or B4GALT2 or B4GALT5 or B4GALT3.
- 5.4616e-08 prot_P15291 [extracellular] + pmet_HMR_7480 [Golgi apparatus] -> H+ [Golgi apparatus] + keratan sulfate II (core 4-linked), biosynthesis, precursor 10 [Golgi apparatus] + UDP [Golgi apparatus]. (No1), encoded by B4GALT1.
- keratan sulfate II (core 4-linked), biosynthesis, precursor 10 + PAPS -> pmet_HMR_7481 in the Golgi apparatus. (arm), encoded by CHST3 or CHST1.
- 1.0769 prot_Q7LGC8 [extracellular] + pmet_HMR_7481 [Golgi apparatus] -> H+ [Golgi apparatus] + keratan sulfate II (core 4-linked) [Golgi apparatus] + PAP [Golgi apparatus]. (No1), encoded by CHST3.
- 5.3419 prot_O43916 [extracellular] + pmet_HMR_7481 [Golgi apparatus] -> H+ [Golgi apparatus] + keratan sulfate II (core 4-linked) [Golgi apparatus] + PAP [Golgi apparatus]. (No2), encoded by CHST1.
- 5.4616e-08 prot_O60909 [extracellular] + pmet_HMR_7480 [Golgi apparatus] -> H+ [Golgi apparatus] + keratan sulfate II (core 4-linked), biosynthesis, precursor 10 [Golgi apparatus] + UDP [Golgi apparatus]. (No2), encoded by B4GALT2.
- 5.4616e-08 prot_O43286 [extracellular] + pmet_HMR_7480 [Golgi apparatus] -> H+ [Golgi apparatus] + keratan sulfate II (core 4-linked), biosynthesis, precursor 10 [Golgi apparatus] + UDP [Golgi apparatus]. (No3), encoded by B4GALT5.
- 5.4616e-08 prot_O60512 [extracellular] + pmet_HMR_7480 [Golgi apparatus] -> H+ [Golgi apparatus] + keratan sulfate II (core 4-linked), biosynthesis, precursor 10 [Golgi apparatus] + UDP [Golgi apparatus]. (No4), encoded by B4GALT3.
- 0.00053419 prot_Q9GZX3 [extracellular] + pmet_HMR_7479 [Golgi apparatus] -> H+ [Golgi apparatus] + keratan sulfate II (core 4-linked), biosynthesis, precursor 9 [Golgi apparatus] + PAP [Golgi apparatus]. (No2), encoded by CHST6.
- 0.0015694 prot_Q9NY97 [extracellular] + pmet_HMR_7478 [Golgi apparatus] -> H+ [Golgi apparatus] + keratan sulfate II (core 4-linked), biosynthesis, precursor 8 [Golgi apparatus] + UDP [Golgi apparatus]. (No2), encoded by B3GNT2.
- 0.00029869 prot_O43505 [extracellular] + pmet_HMR_7478 [Golgi apparatus] -> H+ [Golgi apparatus] + keratan sulfate II (core 4-linked), biosynthesis, precursor 8 [Golgi apparatus] + UDP [Golgi apparatus]. (No3), encoded by B4GAT1.
- 0.00029869 prot_Q67FW5 [extracellular] + pmet_HMR_7478 [Golgi apparatus] -> H+ [Golgi apparatus] + keratan sulfate II (core 4-linked), biosynthesis, precursor 8 [Golgi apparatus] + UDP [Golgi apparatus]. (No4), encoded by QTGAL.
- 0.0015694 prot_Q9C0J1 [extracellular] + pmet_HMR_7478 [Golgi apparatus] -> H+ [Golgi apparatus] + keratan sulfate II (core 4-linked), biosynthesis, precursor 8 [Golgi apparatus] + UDP [Golgi apparatus]. (No5), encoded by B3GNT4.
- 0.00029869 prot_Q7Z7M8 [extracellular] + pmet_HMR_7478 [Golgi apparatus] -> H+ [Golgi apparatus] + keratan sulfate II (core 4-linked), biosynthesis, precursor 8 [Golgi apparatus] + UDP [Golgi apparatus]. (No6), encoded by B3GNT8.
- 5.4616e-08 prot_O60909 [extracellular] + pmet_HMR_7477 [Golgi apparatus] -> H+ [Golgi apparatus] + keratan sulfate II (core 4-linked), biosynthesis, precursor 7 [Golgi apparatus] + UDP [Golgi apparatus]. (No2), encoded by B4GALT2.
- 5.4616e-08 prot_O43286 [extracellular] + pmet_HMR_7477 [Golgi apparatus] -> H+ [Golgi apparatus] + keratan sulfate II (core 4-linked), biosynthesis, precursor 7 [Golgi apparatus] + UDP [Golgi apparatus]. (No3), encoded by B4GALT5.
- 5.4616e-08 prot_O60512 [extracellular] + pmet_HMR_7477 [Golgi apparatus] -> H+ [Golgi apparatus] + keratan sulfate II (core 4-linked), biosynthesis, precursor 7 [Golgi apparatus] + UDP [Golgi apparatus]. (No4), encoded by B4GALT3.
- 0.00053419 prot_Q9GZX3 [extracellular] + pmet_HMR_7476 [Golgi apparatus] -> H+ [Golgi apparatus] + keratan sulfate II (core 4-linked), biosynthesis, precursor 6 [Golgi apparatus] + PAP [Golgi apparatus]. (No2), encoded by CHST6.
- 0.0015694 prot_Q9NY97 [extracellular] + pmet_HMR_7475 [Golgi apparatus] -> H+ [Golgi apparatus] + keratan sulfate II (core 4-linked), biosynthesis, precursor 5 [Golgi apparatus] + UDP [Golgi apparatus]. (No2), encoded by B3GNT2.
- 0.00029869 prot_O43505 [extracellular] + pmet_HMR_7475 [Golgi apparatus] -> H+ [Golgi apparatus] + keratan sulfate II (core 4-linked), biosynthesis, precursor 5 [Golgi apparatus] + UDP [Golgi apparatus]. (No3), encoded by B4GAT1.
- 0.00029869 prot_Q67FW5 [extracellular] + pmet_HMR_7475 [Golgi apparatus] -> H+ [Golgi apparatus] + keratan sulfate II (core 4-linked), biosynthesis, precursor 5 [Golgi apparatus] + UDP [Golgi apparatus]. (No4), encoded by QTGAL.
- 0.0015694 prot_Q9C0J1 [extracellular] + pmet_HMR_7475 [Golgi apparatus] -> H+ [Golgi apparatus] + keratan sulfate II (core 4-linked), biosynthesis, precursor 5 [Golgi apparatus] + UDP [Golgi apparatus]. (No5), encoded by B3GNT4.
- 0.00029869 prot_Q7Z7M8 [extracellular] + pmet_HMR_7475 [Golgi apparatus] -> H+ [Golgi apparatus] + keratan sulfate II (core 4-linked), biosynthesis, precursor 5 [Golgi apparatus] + UDP [Golgi apparatus]. (No6), encoded by B3GNT8.
- 5.4616e-08 prot_O60909 [extracellular] + pmet_HMR_7474 [Golgi apparatus] -> H+ [Golgi apparatus] + keratan sulfate II (core 4-linked), biosynthesis, precursor 4 [Golgi apparatus] + UDP [Golgi apparatus]. (No2), encoded by B4GALT2.
- 5.4616e-08 prot_O43286 [extracellular] + pmet_HMR_7474 [Golgi apparatus] -> H+ [Golgi apparatus] + keratan sulfate II (core 4-linked), biosynthesis, precursor 4 [Golgi apparatus] + UDP [Golgi apparatus]. (No3), encoded by B4GALT5.
- 5.4616e-08 prot_O60512 [extracellular] + pmet_HMR_7474 [Golgi apparatus] -> H+ [Golgi apparatus] + keratan sulfate II (core 4-linked), biosynthesis, precursor 4 [Golgi apparatus] + UDP [Golgi apparatus]. (No4), encoded by B4GALT3.
- 0.0015694 prot_Q9NY97 [extracellular] + pmet_HMR_7473 [Golgi apparatus] -> H+ [Golgi apparatus] + keratan sulfate II (core 4-linked), biosynthesis, precursor 3 [Golgi apparatus] + UDP [Golgi apparatus]. (No2), encoded by B3GNT2.
- 0.00029869 prot_O43505 [extracellular] + pmet_HMR_7473 [Golgi apparatus] -> H+ [Golgi apparatus] + keratan sulfate II (core 4-linked), biosynthesis, precursor 3 [Golgi apparatus] + UDP [Golgi apparatus]. (No3), encoded by B4GAT1.
- 0.00029869 prot_Q67FW5 [extracellular] + pmet_HMR_7473 [Golgi apparatus] -> H+ [Golgi apparatus] + keratan sulfate II (core 4-linked), biosynthesis, precursor 3 [Golgi apparatus] + UDP [Golgi apparatus]. (No4), encoded by QTGAL.
- 0.0015694 prot_Q9C0J1 [extracellular] + pmet_HMR_7473 [Golgi apparatus] -> H+ [Golgi apparatus] + keratan sulfate II (core 4-linked), biosynthesis, precursor 3 [Golgi apparatus] + UDP [Golgi apparatus]. (No5), encoded by B3GNT4.
- 0.00029869 prot_Q7Z7M8 [extracellular] + pmet_HMR_7473 [Golgi apparatus] -> H+ [Golgi apparatus] + keratan sulfate II (core 4-linked), biosynthesis, precursor 3 [Golgi apparatus] + UDP [Golgi apparatus]. (No6), encoded by B3GNT8.
- 0.00047081 prot_Q11206 [extracellular] + pmet_HMR_7472 [Golgi apparatus] -> CMP [Golgi apparatus] + H+ [Golgi apparatus] + keratan sulfate II (core 4-linked), biosynthesis, precursor 2 [Golgi apparatus]. (No2), encoded by ST3GAL4.
- 8.6806e-06 prot_Q16842 [extracellular] + pmet_HMR_7472 [Golgi apparatus] -> CMP [Golgi apparatus] + H+ [Golgi apparatus] + keratan sulfate II (core 4-linked), biosynthesis, precursor 2 [Golgi apparatus]. (No3), encoded by ST3GAL2.
- 1.0923e-07 prot_O60909 [extracellular] + pmet_HMR_7471 [Golgi apparatus] -> 2 H+ [Golgi apparatus] + keratan sulfate II (core 4-linked), biosynthesis, precursor 1 [Golgi apparatus] + 2 UDP [Golgi apparatus]. (No2), encoded by B4GALT2.
- 1.0923e-07 prot_O43286 [extracellular] + pmet_HMR_7471 [Golgi apparatus] -> 2 H+ [Golgi apparatus] + keratan sulfate II (core 4-linked), biosynthesis, precursor 1 [Golgi apparatus] + 2 UDP [Golgi apparatus]. (No3), encoded by B4GALT5.
- 1.0923e-07 prot_O60512 [extracellular] + pmet_HMR_7471 [Golgi apparatus] -> 2 H+ [Golgi apparatus] + keratan sulfate II (core 4-linked), biosynthesis, precursor 1 [Golgi apparatus] + 2 UDP [Golgi apparatus]. (No4), encoded by B4GALT3.

Subsystem: Keratan sulfate biosynthesis